One subsystem of model_Tgondii_diamond (BioSystemsUM/merlinv4_paper), a genome-scale metabolic model of Toxoplasma gondii ME49: 10 reactions and 11 genes.

- 2-Oxoglutarate + L-Valine ⇌ L-Glutamate + 3-Methyl-2-oxobutanoic acid in the inside. L-Valine + 2-Oxoglutarate <=> 3-Methyl-2-oxobutanoic acid + L-Glutamate (EC 2.6.1.42, 2.6.1.6), encoded by TGME49_297850.
- H2O + 3-Methyl-2-oxobutanoic acid + 5,10-Methylenetetrahydrofolate ⇌ 2-Dehydropantoate + Tetrahydrofolate in the inside. 5,10-Methylenetetrahydrofolate + 3-Methyl-2-oxobutanoic acid + H2O <=> Tetrahydrofolate + 2-Dehydropantoate (EC 2.1.2.11), encoded by TGME49_257050.
- H2O + 3-Aminopropanal + NAD+ ⇌ H+ + beta-Alanine + NADH in the inside. 3-Aminopropanal + NAD+ + H2O <=> beta-Alanine + NADH + H+ (EC 1.2.1.19, 1.2.1.5, 1.2.1.3), encoded by TGME49_288450 or TGME49_264000.
- ATP + (R)-Pantoate + beta-Alanine ⇌ Diphosphate + AMP + Pantothenate in the inside. ATP + (R)-Pantoate + beta-Alanine <=> AMP + Diphosphate + Pantothenate (EC 6.3.2.1), encoded by TGME49_265870.
- Pantothenate + ATP ⇌ ADP + D-4'-Phosphopantothenate in the inside. ATP + Pantothenate <=> ADP + D-4'-Phosphopantothenate (EC 2.7.1.33), encoded by TGME49_235478.
- D-4'-Phosphopantothenate + L-Cysteine + CTP ⇌ Diphosphate + CMP + (R)-4'-Phosphopantothenoyl-L-cysteine in the inside. CTP + D-4'-Phosphopantothenate + L-Cysteine <=> CMP + Diphosphate + (R)-4'-Phosphopantothenoyl-L-cysteine (EC 6.3.2.5), encoded by TGME49_318600.
- (R)-4'-Phosphopantothenoyl-L-cysteine ⇌ Pantetheine 4'-phosphate + CO2 in the inside. (R)-4'-Phosphopantothenoyl-L-cysteine <=> Pantetheine 4'-phosphate + CO2 (EC 4.1.1.36), encoded by TGME49_242880.
- ATP + Pantetheine ⇌ Pantetheine 4'-phosphate + ADP in the inside. ATP + Pantetheine <=> ADP + Pantetheine 4'-phosphate (EC 2.7.1.34, 2.7.1.33), encoded by TGME49_235478.
- H2O + Dephospho-CoA ⇌ Pantetheine 4'-phosphate + AMP in the inside. Dephospho-CoA + H2O <=> Pantetheine 4'-phosphate + AMP (EC 3.6.1.9), encoded by TGME49_202300 or TGME49_240450 or TGME49_225810.
- ATP + N-((R)-Pantothenoyl)-L-cysteine ⇌ (R)-4'-Phosphopantothenoyl-L-cysteine + ADP in the inside. ATP + N-((R)-Pantothenoyl)-L-cysteine <=> ADP + (R)-4'-Phosphopantothenoyl-L-cysteine (EC 2.7.1.33), encoded by TGME49_235478.

Genes: TGME49_297850, TGME49_288450, TGME49_264000, TGME49_242880, TGME49_235478, TGME49_257050, TGME49_265870, TGME49_318600, TGME49_202300, TGME49_240450, TGME49_225810

Subsystem: Pantothenate and CoA biosynthesis